One subsystem of GCF_012317185.1 (pascalaldo/bigg_models_data), a genome-scale metabolic model of an organism or community that the file does not name: 7 reactions and 1 gene.
The model file names no subsystems; reactions are grouped by the subsystem or pathway that their identifiers have in BiGG, VMH, KEGG or MetaCyc, so a group may be only a fragment of its pathway.

1. NADH hydratase
   H2O + NADH → (R)-NADHX  (cytosol)
   Genes: none (spontaneous)

2. NADHX epimerase
   Adenosine 5'-(3-{5-[(2S)-5-carbamoyl-2-hydroxy-3,4-dihydropyridin-1-yl]-5-deoxy-?-D-ribofuranosyl} dihydrogen diphosphate) ⇌ (R)-NADHX  (cytosol)
   Genes: CLOINNGCF_012317185_15950

3. NADHX dehydratase
   ADP + Adenosine 5'-(3-{5-[(2S)-5-carbamoyl-2-hydroxy-3,4-dihydropyridin-1-yl]-5-deoxy-?-D-ribofuranosyl} dihydrogen diphosphate) → AMP + H+ + NADH + Phosphate  (cytosol)
   Genes: CLOINNGCF_012317185_15950

4. NADPH hydratase
   H2O + NADPH → (R)-NADPHX  (cytosol)
   Genes: none (spontaneous)

5. NADPHX epimerase
   (R)-NADPHX ⇌ (S)-NADPHX  (cytosol)
   Genes: CLOINNGCF_012317185_15950

6. NADPHX dehydratase
   ADP + (S)-NADPHX → AMP + H+ + NADPH + Phosphate  (cytosol)
   Genes: CLOINNGCF_012317185_15950

7. NADPH hydratase
   H2O + NADPH → (S)-NADPHX  (cytosol)
   Genes: none (spontaneous)

Subsystem: Metabolite Repair